Lysine biosynthesis in Candidatus Portiera aleyrodidarum BT-B-HRs
Subsystem of Path2Models BMID000000142370, a genome-scale metabolic model of Candidatus Portiera aleyrodidarum BT-B-HRs. It holds 10 reactions and 8 genes.
The model assigns no subsystems; reactions are grouped by the KEGG pathway of their KEGG reaction, so a group may be only a fragment of its pathway. Arrows are two-way because the pipeline did not curate directions.

reaction | equation | compartment | EC | gene rule | PMID
ATP:L-aspartate 4-phosphotransferase | ATP + L-aspartate(1-) ⇌ 4-phosphonato-L-aspartic acid(2-) + ADP | intracellular | 2.7.2.4 | C530_224 | -
L-Aspartate-4-semialdehyde:NADP+ oxidoreductase (phosphorylating) | H(+) + 4-phosphonato-L-aspartic acid(2-) + NADPH ⇌ L-aspartate 4-semialdehyde + NADP(+) + phosphate | intracellular | 1.2.1.11 | C530_035 | -
L-Homoserine:NAD+ oxidoreductase | H(+) + NADH(2-) + L-aspartate 4-semialdehyde ⇌ L-homoserine zwitterion + NAD(+) | intracellular | 1.1.1.3 | C530_277 | -
L-homoserine:NADP+ oxidoreductase | H(+) + L-aspartate 4-semialdehyde + NADPH ⇌ L-homoserine zwitterion + NADP(+) | intracellular | 1.1.1.3 | C530_277 | -
2,3,4,5-Tetrahydrodipicolinate:NADP+ oxidoreductase | H(+) + NADPH + (S)-2,3-dihydrodipicolinate ⇌ (S)-2,3,4,5-tetrahydrodipicolinate(2-) + NADP(+) | intracellular | 1.3.1.26 | C530_176 | -
2,3,4,5-Tetrahydrodipicolinate:NAD+ oxidoreductase | H(+) + NADH(2-) + (S)-2,3-dihydrodipicolinate ⇌ (S)-2,3,4,5-tetrahydrodipicolinate(2-) + NAD(+) | intracellular | 1.3.1.26 | C530_176 | -
Succinyl-CoA:2,3,4,5-tetrahydropyridine-2,6-dicarboxylate N-succinyltransferase | H2O + (S)-2,3,4,5-tetrahydrodipicolinate(2-) + succinyl-CoA(5-) ⇌ CoA + L-2-succinylamino-6-oxoheptanedioate(3-) | intracellular | 2.3.1.117 | C530_172 | -
N-Succinyl-L-2,6-diaminoheptanedioate:2-oxoglutarate amino-transferase | L-2-succinylamino-6-oxoheptanedioate(3-) + L-glutamate ⇌ N-(3-carboxylatopropionyl)-LL-2,6-diaminopimelate(2-) + 2-oxoglutarate | intracellular | 2.6.1.17 | C530_233 | -
N-Succinyl-LL-2,6-diaminoheptanedioate amidohydrolase | succinate(2-) + (2S,6S)-2,6-diaminopimelic acid dizwitterion ⇌ N-(3-carboxylatopropionyl)-LL-2,6-diaminopimelate(2-) + H2O | intracellular | 3.5.1.18 | C530_173 | -
L-aspartate-4-semialdehyde hydro-lyase [adding pyruvate and cyclizing; (2S,4S)-4-hydroxy-2,3,4,5-tetrahydrodipicolinate-forming] | pyruvate + L-aspartate 4-semialdehyde ⇌ H(+) + H2O + (4S)-4-hydroxy-2,3,4,5-tetrahydro-(2S)-dipicolinate | intracellular | 4.3.3.-, 4.3.3.7 | C530_141 | -